Histidine metabolism - Salmonella enterica subsp. enterica serovar Enteritidis EC20090135
KEGG pathway sena00340
Organism: Salmonella enterica subsp. enterica serovar Enteritidis EC20090135 (Prokaryotes > Bacteria > Enterobacteria > Salmonella)
The steps and any description are KEGG's general ones. This genome's genes are matched to them by orthology.
Class: Metabolism > Amino acid metabolism

## Histidine biosynthesis, PRPP => histidine (module M00026, complete in this genome)
(1) 5-Phospho-alpha-D-ribose 1-diphosphate <=> 1-(5-Phospho-D-ribosyl)-ATP. 1-(5-Phospho-D-ribosyl)-ATP + Diphosphate <=> ATP + 5-Phospho-alpha-D-ribose 1-diphosphate (R01071, EC 2.4.2.17). Catalysed by ATP phosphoribosyltransferase: hisG (AU38_10445).
(2) 1-(5-Phospho-D-ribosyl)-ATP => Phosphoribosyl-AMP. 1-(5-Phospho-D-ribosyl)-ATP + H2O <=> Phosphoribosyl-AMP + Diphosphate (R04035, EC 3.6.1.31). Catalysed by phosphoribosyl-AMP cyclohydrolase / phosphoribosyl-ATP pyrophosphohydrolase: AU38_10480.
(3) Phosphoribosyl-AMP => 5-(5-Phospho-D-ribosylaminoformimino)-1-(5-phosphoribosyl)-imidazole-4-carboxamide. Phosphoribosyl-AMP + H2O <=> 5-(5-Phospho-D-ribosylaminoformimino)-1-(5-phosphoribosyl)-imidazole-4-carboxamide (R04037, EC 3.5.4.19). Catalysed by phosphoribosyl-AMP cyclohydrolase / phosphoribosyl-ATP pyrophosphohydrolase: AU38_10480.
(4) 5-(5-Phospho-D-ribosylaminoformimino)-1-(5-phosphoribosyl)-imidazole-4-carboxamide <=> N-(5'-Phospho-D-1'-ribulosylformimino)-5-amino-1-(5''-phospho-D-ribosyl)-4-imidazolecarboxamide (R04640, EC 5.3.1.16). Catalysed by phosphoribosylformimino-5-aminoimidazole carboxamide ribotide isomerase: AU38_10470.
(5) N-(5'-Phospho-D-1'-ribulosylformimino)-5-amino-1-(5''-phospho-D-ribosyl)-4-imidazolecarboxamide => D-erythro-1-(Imidazol-4-yl)glycerol 3-phosphate. N-(5'-Phospho-D-1'-ribulosylformimino)-5-amino-1-(5''-phospho-D-ribosyl)-4-imidazolecarboxamide + L-Glutamine <=> D-erythro-1-(Imidazol-4-yl)glycerol 3-phosphate + 1-(5'-Phosphoribosyl)-5-amino-4-imidazolecarboxamide + L-Glutamate (R04558, EC 4.3.2.10). Catalysed by imidazole glycerol-phosphate synthase subunit HisF: AU38_10475; imidazole glycerol-phosphate synthase subunit HisH: hisH (AU38_10465).
(6) D-erythro-1-(Imidazol-4-yl)glycerol 3-phosphate => 3-(Imidazol-4-yl)-2-oxopropyl phosphate. D-erythro-1-(Imidazol-4-yl)glycerol 3-phosphate <=> 3-(Imidazol-4-yl)-2-oxopropyl phosphate + H2O (R03457, EC 4.2.1.19). Catalysed by imidazoleglycerol-phosphate dehydratase / histidinol-phosphatase: AU38_10460.
(7) 3-(Imidazol-4-yl)-2-oxopropyl phosphate <=> L-Histidinol phosphate. L-Histidinol phosphate + 2-Oxoglutarate <=> 3-(Imidazol-4-yl)-2-oxopropyl phosphate + L-Glutamate (R03243, EC 2.6.1.9). Catalysed by histidinol-phosphate aminotransferase: AU38_10455.
(8) L-Histidinol phosphate => L-Histidinol. L-Histidinol phosphate + H2O <=> L-Histidinol + Orthophosphate (R03013, EC 3.1.3.15). Catalysed by imidazoleglycerol-phosphate dehydratase / histidinol-phosphatase: AU38_10460.
(9) L-Histidinol => L-Histidinal. L-Histidinol + NAD+ <=> L-Histidinal + NADH + H+ (R03012, EC 1.1.1.23). Catalysed by histidinol dehydrogenase: hisD (AU38_10450).
(10) L-Histidinal => L-Histidine. L-Histidinal + H2O + NAD+ <=> L-Histidine + NADH + H+ (R01163, EC 1.1.1.23). Catalysed by histidinol dehydrogenase: hisD.

## Histidine degradation, histidine => N-formiminoglutamate => glutamate (module M00045, complete in this genome)
(1) L-Histidine => Urocanate. L-Histidine <=> Urocanate + Ammonia (R01168, EC 4.3.1.3). Catalysed by histidine ammonia-lyase: AU38_03830.
(2) Urocanate => 4-Imidazolone-5-propanoate. 4-Imidazolone-5-propanoate <=> Urocanate + H2O (R02914, EC 4.2.1.49). Catalysed by urocanate hydratase: AU38_03825.
(3) 4-Imidazolone-5-propanoate => N-Formimino-L-glutamate. 4-Imidazolone-5-propanoate + H2O <=> N-Formimino-L-glutamate (R02288, EC 3.5.2.7). Catalysed by imidazolonepropionase: AU38_03810.
(4) N-Formimino-L-glutamate => N-Formyl-L-glutamate. Reaction R02286. No gene is listed for this step.
(5) N-Formyl-L-glutamate => L-Glutamate. Reaction R00525. No gene is listed for this step.
  Alternative to steps 4-5: N-Formimino-L-glutamate => L-Glutamate. N-Formimino-L-glutamate + H2O <=> L-Glutamate + Formamide (R02285, EC 3.5.3.8). Catalysed by formiminoglutamase: AU38_03815.

## Modules complete in this genome
  Histidine biosynthesis, PRPP => histidine (M00026)
  Histidine degradation, histidine => N-formiminoglutamate => glutamate (M00045)
